Bacteroides thetaiotaomicron 7330 (maitevs/proyecto_redes): Threonine and Lysine Metabolism
Organism: Bacteroides thetaiotaomicron
8 reactions and 6 genes.
The model file names no subsystems; reactions are grouped by the subsystem or pathway that their identifiers have in BiGG, VMH, KEGG or MetaCyc, so a group may be only a fragment of its pathway.

- LL-2,6-Diaminoheptanedioate <=> Meso-2,6-Diaminoheptanedioate in the cytosol. Diaminopimelate Epimerase (EC 5.1.1.7), encoded by Bacteroides_thetaiotaomicron_7330__.RAST.CDS.2117.
- Meso-2,6-Diaminoheptanedioate + H+ => CO2 + L-lysine in the cytosol. Diaminopimelate Decarboxylase (EC 4.1.1.20), encoded by Bacteroides_thetaiotaomicron_7330__.RAST.CDS.1917.
- L-lysine <=> (3S)-3,6-Diaminohexanoate in the cytosol. Lysine 2,3-aminomutase (EC 5.4.3.2), encoded by Bacteroides_thetaiotaomicron_7330__.RAST.CDS.3724.
- L-homoserine + NADP+ <=> L-Aspartate 4-semialdehyde + H+ + NADPH in the cytosol. Homoserine dehydrogenase (NADPH) (EC 1.1.1.3), encoded by Bacteroides_thetaiotaomicron_7330__.RAST.CDS.693.
- L-Aspartate 4-semialdehyde + NADP+ + phosphate <=> 4-Phospho-L-aspartate + H+ + NADPH in the cytosol. Aspartate-semialdehyde dehydrogenase (EC 1.2.1.11), encoded by Bacteroides_thetaiotaomicron_7330__.RAST.CDS.4789.
- L-Aspartate 4-semialdehyde + Pyruvate => 2,3-Dihydrodipicolinate + H+ + 2 H2O in the cytosol. Dihydrodipicolinate synthase, no gene assigned.
- ATP-energy + L-homoserine => ADP + H+ + O-phosphonato-L-homoserine(2-) in the cytosol. Homoserine kinase (EC 2.7.1.39), no gene assigned.
- H2O + O-phosphonato-L-homoserine(2-) => phosphate + L-threonine in the cytosol. Threonine Synthase (EC 4.2.3.1), encoded by Bacteroides_thetaiotaomicron_7330__.RAST.CDS.695.